Organism: Mus musculus
Category: Metabolic

## Description
A triglyceride (TG, triacylglycerol, TAG, or triacylglyceride) is an ester derived from glycerol and three fatty acids. Triglycerides are the main constituents of body fat in humans and other animals, as well as vegetable fat. They are also present in the blood to enable the bidirectional transference of adipose fat and blood glucose from the liver, and are a major component of human skin oils (Wikipedia). De novo biosynthesis of triglycerides is also known as the phosphatidic acid pathway, and it is mainly associated with the liver and adipose tissue. All membrane-localized enzymes are coloured dark green in the image. First, dihydroxyacetone phosphate (or glycerone phosphate) from glycolysis is used by the cytosolic enzyme glycerol-3-phosphate dehydrogenase [NAD(+)] to synthesize sn-glycerol 3-phosphate. Second, the mitochondrial outer membrane enzyme glycerol-3-phosphate acyltransferase esterifies an acyl-group to the sn-1 position of sn-glycerol 3-phosphate to form 1-acyl-sn-glycerol 3-phosphate (lysophosphatidic acid or LPA). The next three steps are localized to the endoplasmic reticulum membrane. The enzyme 1-acyl-sn-glycerol-3-phosphate acyltransferase converts LPA into phosphatidic acid (1,2-diacyl-sn-glycerol 3-phosphate) by esterifying an acyl-group to the sn-2 position of the glycerol backbone. Next, magnesium-dependent phosphatidate phosphatase catalyzes the conversion of phosphatidic acid into diacylglycerol. Last, the enzyme diacylglycerol O-acyltransferase synthesizes triacylglycerol from diacylglycerol and a fatty acyl-CoA.

## Steps
1. NADH + Dihydroxyacetone phosphate + Hydrogen Ion => NAD + Glycerol 3-phosphate; catalyst: Glycerol-3-phosphate dehydrogenase [NAD(+)], cytoplasmic (Gpd1)
2. Nonadecanoyl-CoA + Glycerol 3-phosphate => Coenzyme A + LPA(19:0/0:0); catalyst: Glycerol-3-phosphate acyltransferase 1, mitochondrial (Gpam)
3. Transport: LPA(19:0/0:0) [Mitochondrial Outer Membrane] => LPA(19:0/0:0) [Endoplasmic Reticulum Membrane]
4. Isoheneicosanoyl-CoA + LPA(19:0/0:0) => Coenzyme A + PA(19:0/i-21:0); catalyst: 1-acyl-sn-glycerol-3-phosphate acyltransferase beta (Agpat2)
5. Water + PA(19:0/i-21:0) => DG(19:0/i-21:0/0:0) + Phosphate; catalyst: Phosphatidate phosphatase LPIN1 (Lpin1)
6. DG(19:0/i-21:0/0:0) + Octanoyl-CoA => Coenzyme A + TG(19:0/i-21:0/8:0); catalyst: Diacylglycerol O-acyltransferase 1 (Dgat1)

## Linked pathways
Glycolysis via Dihydroxyacetone phosphate

## Proteins
Diacylglycerol O-acyltransferase 1 (Dgat1, Q9Z2A7); Glycerol-3-phosphate acyltransferase 1, mitochondrial (Gpam, Q61586); Phosphatidate phosphatase LPIN1 (Lpin1, Q91ZP3); 1-acyl-sn-glycerol-3-phosphate acyltransferase beta (Agpat2, Q8K3K7); Glycerol-3-phosphate dehydrogenase [NAD(+)], cytoplasmic (Gpd1, P13707)

## Metabolites
Coenzyme A; DG(19:0/i-21:0/0:0); Dihydroxyacetone phosphate; Glycerol 3-phosphate; Hydrogen Ion; Isoheneicosanoyl-CoA; LPA(19:0/0:0); NAD; NADH; Nonadecanoyl-CoA; Octanoyl-CoA; PA(19:0/i-21:0); Phosphate; TG(19:0/i-21:0/8:0); Water

Pathway: De Novo Triacylglycerol Biosynthesis TG(19:0/i-21:0/8:0) (SMP0101719, PW102759)